Cardiolipin Biosynthesis CL(a-15:0/i-15:0/i-22:0/i-24:0) (PW412284)

Organism: Homo sapiens
Category: Metabolic

Description
Cardiolipin (CL) is an important component of the inner mitochondrial membrane where it constitutes about 20% of the total lipid composition. It is essential for the optimal function of numerous enzymes that are involved in mitochondrial energy metabolism (Wikipedia). Cardiolipin biosynthesis occurs mainly in the mitochondria, but there also exists an alternative synthesis route for CDP-diacylglycerol that takes place in the endoplasmic reticulum. This second route may supplement this pathway. All membrane-localized enzymes are coloured dark green in the image. First, dihydroxyacetone phosphate (or glycerone phosphate) from glycolysis is used by the cytosolic enzyme glycerol-3-phosphate dehydrogenase [NAD(+)] to synthesize sn-glycerol 3-phosphate. Second, the mitochondrial outer membrane enzyme glycerol-3-phosphate acyltransferase esterifies an acyl-group to the sn-1 position of sn-glycerol 3-phosphate to form 1-acyl-sn-glycerol 3-phosphate (lysophosphatidic acid or LPA). Third, the enzyme 1-acyl-sn-glycerol-3-phosphate acyltransferase converts LPA into phosphatidic acid (PA or 1,2-diacyl-sn-glycerol 3-phosphate) by esterifying an acyl-group to the sn-2 position of the glycerol backbone. PA is then transferred to the inner mitochondrial membrane to continue cardiolipin synthesis. Fourth, magnesium-dependent phosphatidate cytidylyltransferase catalyzes the conversion of PA into CDP-diacylglycerol. Fifth, CDP-diacylglycerol--glycerol-3-phosphate 3-phosphatidyltransferase synthesizes phosphatidylglycerophosphate (PGP). Sixth, phosphatidylglycerophosphatase and protein-tyrosine phosphatase dephosphorylates PGP to form phosphatidylglycerol (PG). Last, cardiolipin synthase catalyzes the synthesis of cardiolipin by transferring a phosphatidyl group from a second CDP-diacylglycerol to PG. It requires a divalent metal cation cofactor.

Reactions among these elements
1. Dihydroxyacetone phosphate + NADH => Glycerol 3-phosphate + NAD; enzyme: Glycerol-3-phosphate dehydrogenase [NAD(+)], cytoplasmic (GPD1)

Proteins
Glycerol-3-phosphate dehydrogenase [NAD(+)], cytoplasmic (GPD1, P21695); 1-Acyl-sn-glycerol-3-phosphate acyltransferase epsilon (AGPAT5, Q9NUQ2); Phosphatidate cytidylyltransferase 2 (CDS2, O95674); CDP-diacylglycerol--glycerol-3-phosphate 3-phosphatidyltransferase, mitochondrial (PGS1, Q32NB8); Phosphatidylglycerophosphatase and protein-tyrosine phosphatase 1 (PTPMT1, Q8WUK0); Cardiolipin synthase (CRLS1, Q9UJA2); Glycerol-3-phosphate acyltransferase

Genes in the diagram
GPAM

Metabolites
Anteisopentadecanoyl-CoA; CDP-DG(a-15:0/i-15:0); CDP-DG(i-22:0/i-24:0); Coenzyme A; Cytidine monophosphate; Cytidine triphosphate; Dihydroxyacetone phosphate; Glycerol 3-phosphate; Hydrogen Ion; Isopentadecanoyl-CoA; NAD; NADH; PG(16:0/16:0); Phosphate; Pyrophosphate; Water

References
PMID 16678169, PMID 21173190, PMID 22409430, PMID 16460752